A KEGG organism pathway
Organism: Bradyrhizobium oligotrophicum (Prokaryotes > Bacteria > Alphaproteobacteria > Bradyrhizobium)
Projected from a reference pathway through KEGG orthologs, so not all of it need apply to this organism.

Reaction sequence 1:
(1) Pyruvate => (S)-2-Acetolactate. (S)-2-Acetolactate + CO2 <=> 2 Pyruvate (R00226, EC 2.2.1.6). Catalysed by acetolactate synthase I/II/III large subunit: S58_09200, S58_15790, S58_20390, S58_32850, S58_39030, S58_50210; acetolactate synthase I/III small subunit: S58_20410.
(2) (S)-2-Acetolactate <=> 3-Hydroxy-3-methyl-2-oxobutanoic acid (R05071, EC 1.1.1.86). Catalysed by ketol-acid reductoisomerase: S58_20440.
(3) 3-Hydroxy-3-methyl-2-oxobutanoic acid => (R)-2,3-Dihydroxy-3-methylbutanoate. (R)-2,3-Dihydroxy-3-methylbutanoate + NADP+ <=> 3-Hydroxy-3-methyl-2-oxobutanoic acid + NADPH + H+ (R04440, EC 1.1.1.86). Catalysed by ketol-acid reductoisomerase: S58_20440.
- Alternative to steps 2-3: (S)-2-Acetolactate => (R)-2,3-Dihydroxy-3-methylbutanoate. (R)-2,3-Dihydroxy-3-methylbutanoate + NADP+ <=> (S)-2-Acetolactate + NADPH + H+ (R04439, EC 1.1.1.86). Catalysed by ketol-acid reductoisomerase: S58_20440.
(4) (R)-2,3-Dihydroxy-3-methylbutanoate => 3-Methyl-2-oxobutanoic acid. (R)-2,3-Dihydroxy-3-methylbutanoate <=> 3-Methyl-2-oxobutanoic acid + H2O (R04441, EC 4.2.1.9). Catalysed by dihydroxy-acid dehydratase: S58_35570, S58_48700, S58_52880.
(5) 3-Methyl-2-oxobutanoic acid <=> L-Valine. L-Valine + 2-Oxoglutarate <=> 3-Methyl-2-oxobutanoic acid + L-Glutamate (R01214, EC 2.6.1.42). Catalysed by branched-chain amino acid aminotransferase: S58_05670, S58_62120.
(6) New starting compound: 2-Oxobutanoate => (S)-2-Aceto-2-hydroxybutanoate. Pyruvate + 2-Oxobutanoate <=> (S)-2-Aceto-2-hydroxybutanoate + CO2 (R08648, EC 2.2.1.6). Catalysed by acetolactate synthase I/II/III large subunit: S58_09200, S58_15790, S58_20390, S58_32850, S58_39030, S58_50210; acetolactate synthase I/III small subunit: S58_20410.
(7) (S)-2-Aceto-2-hydroxybutanoate <=> (R)-3-Hydroxy-3-methyl-2-oxopentanoate (R05069, EC 1.1.1.86). Catalysed by ketol-acid reductoisomerase: S58_20440.
(8) (R)-3-Hydroxy-3-methyl-2-oxopentanoate => (R)-2,3-Dihydroxy-3-methylpentanoate. (R)-2,3-Dihydroxy-3-methylpentanoate + NADP+ <=> (R)-3-Hydroxy-3-methyl-2-oxopentanoate + NADPH + H+ (R05068, EC 1.1.1.86). Catalysed by ketol-acid reductoisomerase: S58_20440.
(9) (R)-2,3-Dihydroxy-3-methylpentanoate => (S)-3-Methyl-2-oxopentanoic acid. (R)-2,3-Dihydroxy-3-methylpentanoate <=> (S)-3-Methyl-2-oxopentanoic acid + H2O (R05070, EC 4.2.1.9). Catalysed by dihydroxy-acid dehydratase: S58_35570, S58_48700, S58_52880.
(10) (S)-3-Methyl-2-oxopentanoic acid <=> L-Isoleucine. L-Isoleucine + 2-Oxoglutarate <=> (S)-3-Methyl-2-oxopentanoic acid + L-Glutamate (R02199, EC 2.6.1.42). Catalysed by branched-chain amino acid aminotransferase: S58_05670, S58_62120.

Reaction sequence 2:
(1) Oxaloacetate + Acetyl-CoA => Citrate. Citrate + CoA <=> Acetyl-CoA + H2O + Oxaloacetate (R00351, EC 2.3.3.1). Catalysed by citrate synthase: S58_34670, S58_70240, S58_70250.
(2) Citrate => Isocitrate. Citrate <=> cis-Aconitate + H2O (R01325, EC 4.2.1.3). Catalysed by aconitate hydratase: S58_04010. Then: Isocitrate <=> cis-Aconitate + H2O (R01900, EC 4.2.1.3). Catalysed by aconitate hydratase: S58_04010. Alternatively: Citrate <=> Isocitrate (R01324, EC 4.2.1.3). Catalysed by aconitate hydratase: S58_04010.
(3) Isocitrate => 2-Oxoglutarate. Isocitrate + NADP+ <=> Oxalosuccinate + NADPH + H+ (R01899, EC 1.1.1.42). Catalysed by isocitrate dehydrogenase: S58_48600. Then: Oxalosuccinate <=> 2-Oxoglutarate + CO2 (R00268, EC 1.1.1.42). Catalysed by isocitrate dehydrogenase: S58_48600. Alternatively: Isocitrate + NADP+ <=> 2-Oxoglutarate + CO2 + NADPH + H+ (R00267, EC 1.1.1.42). Catalysed by isocitrate dehydrogenase: S58_48600.

Reaction sequence 3:
(1) L-Glutamate => N-Acetyl-L-glutamate. Acetyl-CoA + L-Glutamate <=> CoA + N-Acetyl-L-glutamate (R00259, EC 2.3.1.1). Catalysed by glutamate N-acetyltransferase / amino-acid N-acetyltransferase: S58_70530.
(2) N-Acetyl-L-glutamate => N-Acetyl-L-glutamate 5-phosphate. ATP + N-Acetyl-L-glutamate <=> ADP + N-Acetyl-L-glutamate 5-phosphate (R02649, EC 2.7.2.8). Catalysed by acetylglutamate kinase: S58_68370.
(3) N-Acetyl-L-glutamate 5-phosphate => N-Acetyl-L-glutamate 5-semialdehyde. N-Acetyl-L-glutamate 5-semialdehyde + Orthophosphate + NADP+ <=> N-Acetyl-L-glutamate 5-phosphate + NADPH + H+ (R03443, EC 1.2.1.38). Catalysed by N-acetyl-gamma-glutamyl-phosphate reductase: S58_11280, S58_27530, S58_37160.
(4) N-Acetyl-L-glutamate 5-semialdehyde => N-Acetylornithine. N-Acetylornithine + 2-Oxoglutarate <=> N-Acetyl-L-glutamate 5-semialdehyde + L-Glutamate (R02283, EC 2.6.1.11). Catalysed by acetylornithine/N-succinyldiaminopimelate aminotransferase: S58_06800, S58_38340.
(5) N-Acetylornithine => L-Ornithine. N-Acetylornithine + H2O <=> Acetate + L-Ornithine (R00669, EC 3.5.1.16). Catalysed by acetylornithine deacetylase: S58_40770, S58_41090, S58_43050. Alternatively: N-Acetylornithine + L-Glutamate <=> L-Ornithine + N-Acetyl-L-glutamate (R02282, EC 2.3.1.35). Catalysed by glutamate N-acetyltransferase / amino-acid N-acetyltransferase: S58_70530.

Reaction sequence 4:
(1) 3-Methyl-2-oxobutanoic acid + Acetyl-CoA => alpha-Isopropylmalate. alpha-Isopropylmalate + CoA <=> Acetyl-CoA + 3-Methyl-2-oxobutanoic acid + H2O (R01213, EC 2.3.3.13). Catalysed by 2-isopropylmalate synthase: S58_20980, S58_29780.
(2) alpha-Isopropylmalate => (2R,3S)-3-Isopropylmalate. alpha-Isopropylmalate <=> 2-Isopropylmaleate + H2O (R03968, EC 4.2.1.33). Catalysed by 3-isopropylmalate/(R)-2-methylmalate dehydratase large subunit: S58_03810, S58_21950; 3-isopropylmalate/(R)-2-methylmalate dehydratase small subunit: S58_03730, S58_21940. Then: (2R,3S)-3-Isopropylmalate <=> 2-Isopropylmaleate + H2O (R04001, EC 4.2.1.33). Catalysed by 3-isopropylmalate/(R)-2-methylmalate dehydratase large subunit: S58_03810, S58_21950; 3-isopropylmalate/(R)-2-methylmalate dehydratase small subunit: S58_03730, S58_21940.
(3) (2R,3S)-3-Isopropylmalate => 4-Methyl-2-oxopentanoate. (2R,3S)-3-Isopropylmalate + NAD+ <=> (2S)-2-Isopropyl-3-oxosuccinate + NADH + H+ (R04426, EC 1.1.1.85). Catalysed by 3-isopropylmalate dehydrogenase: S58_03610, S58_51540, S58_51850. Then: 4-Methyl-2-oxopentanoate + CO2 <=> (2S)-2-Isopropyl-3-oxosuccinate (R01652). Non-enzymatic.

Reaction sequence 5 (genes listed for only part of it):
(1) Pyruvate => (R)-2-Methylmalate. Reaction R07399. No gene is listed for this step.
(2) (R)-2-Methylmalate => 2-Methylmaleate. (R)-2-Methylmalate <=> 2-Methylmaleate + H2O (R03896, EC 4.2.1.35). Catalysed by 3-isopropylmalate/(R)-2-methylmalate dehydratase large subunit: S58_03810, S58_21950; 3-isopropylmalate/(R)-2-methylmalate dehydratase small subunit: S58_03730, S58_21940.
(3) 2-Methylmaleate => D-erythro-3-Methylmalate. 2-Methylmaleate + H2O <=> D-erythro-3-Methylmalate (R03898, EC 4.2.1.35). Catalysed by 3-isopropylmalate/(R)-2-methylmalate dehydratase large subunit: S58_03810, S58_21950; 3-isopropylmalate/(R)-2-methylmalate dehydratase small subunit: S58_03730, S58_21940.
(4) D-erythro-3-Methylmalate => 2-Oxobutanoate. 2-Oxobutanoate + CO2 + NADH + H+ <=> D-erythro-3-Methylmalate + NAD+ (R00994, EC 1.1.1.85). Catalysed by 3-isopropylmalate dehydrogenase: S58_03610, S58_51540, S58_51850.

Further reactions:
- L-Aspartate => 4-Phospho-L-aspartate. ATP + L-Aspartate <=> ADP + 4-Phospho-L-aspartate (R00480, EC 2.7.2.4). Catalysed by aspartate kinase: S58_70700.
- 4-Phospho-L-aspartate => L-Aspartate 4-semialdehyde. L-Aspartate 4-semialdehyde + Orthophosphate + NADP+ <=> 4-Phospho-L-aspartate + NADPH + H+ (R02291, EC 1.2.1.11). Catalysed by aspartate-semialdehyde dehydrogenase: S58_03670, S58_40150.
- Links 2-Oxoglutarate + L-Phenylalanine and L-Glutamate + Phenylpyruvate. L-Phenylalanine + 2-Oxoglutarate <=> Phenylpyruvate + L-Glutamate (R00694, EC 2.6.1.1). Catalysed by aspartate aminotransferase: S58_61440.
- Links 2-Oxoglutarate + L-Tyrosine and L-Glutamate + 3-(4-Hydroxyphenyl)pyruvate. L-Tyrosine + 2-Oxoglutarate <=> 3-(4-Hydroxyphenyl)pyruvate + L-Glutamate (R00734, EC 2.6.1.1). Catalysed by aspartate aminotransferase: S58_61440.
- 2-Oxoglutarate => Succinyl-CoA. 2 Reduced ferredoxin + Succinyl-CoA + CO2 + 2 H+ <=> 2 Oxidized ferredoxin + 2-Oxoglutarate + CoA (R01197, EC 1.2.7.11, 1.2.7.3). Catalysed by 2-oxoglutarate/2-oxoacid ferredoxin oxidoreductase subunit alpha: S58_18180; 2-oxoglutarate/2-oxoacid ferredoxin oxidoreductase subunit beta: S58_18170.
- 2-Oxoglutarate => Succinyl-CoA. 2-Oxoglutarate + CoA + NAD+ <=> Succinyl-CoA + CO2 + NADH + H+ (R08549, EC 1.2.1.105). Catalysed by 2-oxoglutarate dehydrogenase E1 component: S58_04140; dihydrolipoyl dehydrogenase: S58_04170, S58_35540, S58_52970; 2-oxoglutarate dehydrogenase E2 component (dihydrolipoamide succinyltransferase): S58_04150.
- 2-Oxoadipate => Glutaryl-CoA. 2-Oxoadipate + CoA + NAD+ <=> Glutaryl-CoA + CO2 + NADH + H+ (R01933, EC 1.2.1.-). Catalysed by dihydrolipoyl dehydrogenase: S58_04170, S58_35540, S58_52970; 2-oxoglutarate dehydrogenase E2 component (dihydrolipoamide succinyltransferase): S58_04150.
- 2-Oxoadipate <=> L-2-Aminoadipate. L-2-Aminoadipate + 2-Oxoglutarate <=> 2-Oxoadipate + L-Glutamate (R01939, EC 2.6.1.39). Catalysed by 2-aminoadipate transaminase: S58_53940.
- Pyruvate => Acetyl-CoA. Pyruvate + CoA + NAD+ <=> Acetyl-CoA + CO2 + NADH + H+ (R00209, EC 1.2.1.104). Catalysed by pyruvate dehydrogenase E1 component subunit alpha: S58_35500; pyruvate dehydrogenase E1 component subunit beta: S58_35510; pyruvate dehydrogenase E1 component: S58_51300, S58_53000; dihydrolipoyl dehydrogenase: S58_04170, S58_35540, S58_52970; pyruvate dehydrogenase E2 component (dihydrolipoyllysine-residue acetyltransferase): S58_35530, S58_52990.
- Pyruvate => Acetyl-CoA. 2 Reduced ferredoxin + Acetyl-CoA + CO2 + 2 H+ <=> 2 Oxidized ferredoxin + Pyruvate + CoA (R01196, EC 1.2.7.11). Catalysed by 2-oxoglutarate/2-oxoacid ferredoxin oxidoreductase subunit alpha: S58_18180; 2-oxoglutarate/2-oxoacid ferredoxin oxidoreductase subunit beta: S58_18170.
- 3-Methyl-2-oxobutanoic acid => 2-Methylpropanoyl-CoA. 3-Methyl-2-oxobutanoic acid + CoA + NAD+ <=> 2-Methylpropanoyl-CoA + CO2 + NADH + H+ (R01210, EC 1.2.1.25). Catalysed by dihydrolipoyl dehydrogenase: S58_04170, S58_35540, S58_52970.
- 2-Oxobutanoate <=> (S)-2-Aminobutanoate. (S)-2-Aminobutanoate + 2-Oxoglutarate <=> 2-Oxobutanoate + L-Glutamate (R10991, EC 2.6.1.42). Catalysed by branched-chain amino acid aminotransferase: S58_05670, S58_62120.
- (S)-3-Methyl-2-oxopentanoic acid => (S)-2-Methylbutanoyl-CoA. (S)-3-Methyl-2-oxopentanoic acid + CoA + NAD+ <=> (S)-2-Methylbutanoyl-CoA + CO2 + NADH + H+ (R03171, EC 1.2.1.25). Catalysed by dihydrolipoyl dehydrogenase: S58_04170, S58_35540, S58_52970.
- Oxaloacetate <=> L-Aspartate. L-Aspartate + 2-Oxoglutarate <=> Oxaloacetate + L-Glutamate (R00355, EC 2.6.1.1). Catalysed by aspartate aminotransferase: S58_61440.
- alpha-Isopropylmalate => (2R,3S)-3-Isopropylmalate. (2R,3S)-3-Isopropylmalate <=> alpha-Isopropylmalate (R10170, EC 4.2.1.33). Catalysed by 3-isopropylmalate/(R)-2-methylmalate dehydratase large subunit: S58_03810, S58_21950; 3-isopropylmalate/(R)-2-methylmalate dehydratase small subunit: S58_03730, S58_21940.
- (2R,3S)-3-Isopropylmalate => 4-Methyl-2-oxopentanoate. (2R,3S)-3-Isopropylmalate + NAD+ <=> 4-Methyl-2-oxopentanoate + CO2 + NADH + H+ (R10052, EC 1.1.1.85). Catalysed by 3-isopropylmalate dehydrogenase: S58_03610, S58_51540, S58_51850.
- 4-Methyl-2-oxopentanoate <=> L-Leucine. L-Leucine + 2-Oxoglutarate <=> 4-Methyl-2-oxopentanoate + L-Glutamate (R01090, EC 2.6.1.42). Catalysed by branched-chain amino acid aminotransferase: S58_05670, S58_62120.
- 4-Methyl-2-oxopentanoate => 3-Methylbutanoyl-CoA. 4-Methyl-2-oxopentanoate + CoA + NAD+ <=> 3-Methylbutanoyl-CoA + CO2 + NADH + H+ (R01651, EC 1.2.1.25). Catalysed by dihydrolipoyl dehydrogenase: S58_04170, S58_35540, S58_52970.
- L-Alanine <=> Pyruvate. L-Alanine + Glyoxylate <=> Pyruvate + Glycine (R00369, EC 2.6.1.44, 2.6.1.-). Catalysed by alanine-glyoxylate transaminase / serine-glyoxylate transaminase / serine-pyruvate transaminase: S58_05090, S58_24200, S58_24210; 2-aminoadipate transaminase: S58_53940.
- 2-(2'-Methylthio)ethylmalic acid <=> 3-(2'-Methylthio)ethylmalic acid (R08620, EC 4.2.1.170). Catalysed by 3-isopropylmalate/(R)-2-methylmalate dehydratase large subunit: S58_03810, S58_21950.
- Links 2-Oxo-5-methylthiopentanoic acid and Homomethionine. 2-Oxo-5-methylthiopentanoic acid + L-Amino acid <=> Homomethionine + 2-Oxo acid (R08622, EC 2.6.1.-). Catalysed by branched-chain amino acid aminotransferase: S58_05670, S58_62120.
- 2-(3'-Methylthio)propylmalic acid <=> 3-(3'-Methylthio)propylmalic acid (R08624, EC 4.2.1.170). Catalysed by 3-isopropylmalate/(R)-2-methylmalate dehydratase large subunit: S58_03810, S58_21950.
- Links 2-Oxo-6-methylthiohexanoic acid and Dihomomethionine. 2-Oxo-6-methylthiohexanoic acid + L-Amino acid <=> Dihomomethionine + 2-Oxo acid (R08626, EC 2.6.1.-). Catalysed by branched-chain amino acid aminotransferase: S58_05670, S58_62120.
- 2-(4'-Methylthio)butylmalic acid <=> 3-(4'-Methylthio)butylmalic acid (R08628, EC 4.2.1.170). Catalysed by 3-isopropylmalate/(R)-2-methylmalate dehydratase large subunit: S58_03810, S58_21950.
- 2-(5'-Methylthio)pentylmalic acid <=> 3-(5'-Methylthio)pentylmalic acid (R08634, EC 4.2.1.170). Catalysed by 3-isopropylmalate/(R)-2-methylmalate dehydratase large subunit: S58_03810, S58_21950.
- 2-(6'-Methylthio)hexylmalic acid <=> 3-(6'-Methylthio)hexylmalic acid (R08641, EC 4.2.1.170). Catalysed by 3-isopropylmalate/(R)-2-methylmalate dehydratase large subunit: S58_03810, S58_21950.
- 2-(7'-Methylthio)heptylmalic acid <=> 3-(7'-Methylthio)heptylmalic acid (R08645, EC 4.2.1.170). Catalysed by 3-isopropylmalate/(R)-2-methylmalate dehydratase large subunit: S58_03810, S58_21950.

The pathway described above: 2-Oxocarboxylic acid metabolism - Bradyrhizobium oligotrophicum
KEGG pathway aol01210
Class: Pathway map

2-Oxocarboxylic acids, also called 2-oxo acids and alpha-keto acids, are the most elementary set of metabolites that includes pyruvate (2-oxopropanoate), 2-oxobutanoate, oxaloacetate (2-oxosuccinate) and 2-oxoglutarate. This diagram illustrates the architecture of chain extension and modification reaction modules for 2-oxocarboxylic acids. The chain extension module RM001 is a tricarboxylic pathway where acetyl-CoA derived carbon is used to extend the chain length by one. The chain modification modules RM002 (including RM032) and RM033, together with a reductive amination step (RC00006 or RC00036), generate basic and branched-chain amino acids, respectively. The modification module RM030 is used in the biosynthesis of glucosinolates, a class of plant secondary metabolites, for conversion to oxime followed by addition of thio-glucose moiety. Furthermore, the chain extension from 2-oxoadipate to 2-oxosuberate is followed by coenzyme B biosynthesis in methonogenic archaea.

Modules complete in this genome:
- Valine/isoleucine biosynthesis, pyruvate => valine / 2-oxobutanoate => isoleucine (M00019)
- Ornithine biosynthesis, glutamate => ornithine (M00028)
- Citrate cycle, first carbon oxidation, oxaloacetate => 2-oxoglutarate (M00010)
- Citrate cycle, second carbon oxidation, 2-oxoglutarate => oxaloacetate (M00011)
- Leucine biosynthesis, 2-oxoisovalerate => 2-oxoisocaproate (M00432)
- Pyruvate oxidation, pyruvate => acetyl-CoA (M00307)

Related pathways:
- Citrate cycle (TCA cycle); Arginine biosynthesis; Alanine, aspartate and glutamate metabolism; Glycine, serine and threonine metabolism; Cysteine and methionine metabolism; Valine, leucine and isoleucine biosynthesis; Lysine biosynthesis; Lysine degradation; Pyruvate metabolism; Propanoate metabolism; Methane metabolism
